Glycine, serine and threonine metabolism in Ligilactobacillus agilis
Subsystem of Lactobacillus agilis strain UMNLA5 (Tjmoutinho/Lactobacillus), a genome-scale metabolic model of Ligilactobacillus agilis. It holds 15 reactions and 20 genes.
The model file names no subsystems; reactions are grouped by the subsystem or pathway that their identifiers have in BiGG, VMH, KEGG or MetaCyc, so a group may be only a fragment of its pathway.

- ATP + L-Aspartate <=> ADP + 4-Phospho-L-aspartate in the cytosol. ATP:L-aspartate 4-phosphotransferase (EC 2.7.2.4), encoded by (1601_._10_._peg_._1054 or 1601_._10_._peg_._1056) or 1601_._10_._peg_._1950.
- NADPH + H+ + 4-Phospho-L-aspartate => NADP + Phosphate + L-Aspartate4-semialdehyde in the cytosol. L-Aspartate-4-semialdehyde:NADP+ oxidoreductase (phosphorylating) (EC 1.2.1.11), encoded by 1601_._10_._peg_._1567 or 1601_._10_._peg_._1567.
- NAD + L-Homoserine <=> NADH + H+ + L-Aspartate4-semialdehyde in the cytosol. L-Homoserine:NAD+ oxidoreductase (EC 1.1.1.3), encoded by 1601_._10_._peg_._486 or 1601_._10_._peg_._486.
- NADP + L-Homoserine <=> NADPH + H+ + L-Aspartate4-semialdehyde in the cytosol. L-Homoserine:NADP+ oxidoreductase (EC 1.1.1.3), encoded by 1601_._10_._peg_._486 or 1601_._10_._peg_._486.
- ATP + Glycerate <=> ADP + H+ + 3-Phosphoglycerate in the cytosol. ATP:(R)-glycerate 3-phosphotransferase (EC 2.7.1.31), encoded by 1601_._10_._peg_._2189 or 1601_._10_._peg_._730.
- NAD + 3-Phosphoglycerate <=> NADH + H+ + 3-Phosphonooxypyruvate in the cytosol. 3-Phospho-D-glycerate:NAD+ 2-oxidoreductase (EC 1.1.1.95), encoded by 1601_._10_._peg_._1685.
- 2-Oxoglutarate + phosphoserine <=> L-Glutamate + 3-Phosphonooxypyruvate in the cytosol. 3-Phosphoserine:2-oxoglutarate aminotransferase (EC 2.6.1.52), encoded by 1601_._10_._peg_._1686.
- ATP + L-Homoserine <=> ADP + H+ + O-Phospho-L-homoserine in the cytosol. ATP:L-homoserine O-phosphotransferase (EC 2.7.1.39), encoded by 1601_._10_._peg_._487.
- H2O + O-Phospho-L-homoserine => Phosphate + L-Threonine in the cytosol. O-phospho-L-homoserine phosphate-lyase (adding water;L-threonine-forming) (EC 4.2.3.1, 4.2.99.2), encoded by 1601_._10_._peg_._485.
- Glycine + L-Arginine <=> Ornithine + Glycocyamine in the cytosol. L-Arginine:glycine amidinotransferase (EC 2.1.4.1), encoded by 1601_._10_._peg_._1627 or 1601_._10_._peg_._2156.
- NADP + Choline <=> NADPH + H+ + Betaine aldehyde in the cytosol. rxn12191 (EC 1.1.1.-, 1.1.1.1), encoded by 1601_._10_._peg_._1002 or 1601_._10_._peg_._27 or 1601_._10_._peg_._290.
- NAD + Choline <=> NADH + H+ + Betaine aldehyde in the cytosol. choline dehydrogenase (EC 1.1.1.1), encoded by 1601_._10_._peg_._1002 or 1601_._10_._peg_._27 or 1601_._10_._peg_._290.
- L-Serine => NH3 + Pyruvate in the cytosol. L-serine ammonia-lyase (EC 4.2.1.13, 4.3.1.17, 4.3.1.19), encoded by 1601_._10_._peg_._98 and 1601_._10_._peg_._99.
- H2O + Glycine + 5-10-Methylenetetrahydrofolate <=> L-Serine + Tetrahydrofolate in the cytosol. 5,10-Methylenetetrahydrofolate:glycine hydroxymethyltransferase (EC 2.1.2.1), encoded by 1601_._10_._peg_._2114.
- Tetrahydrofolate + S-Aminomethyldihydrolipoylprotein => NH3 + 5-10-Methylenetetrahydrofolate + Dihydrolipolprotein in the cytosol. S-aminomethyldihydrolipoylprotein:(6S)-tetrahydrofolate aminomethyltransferase (ammonia-forming) (EC 2.1.2.10), encoded by 1601_._10_._peg_._846.

Genes: 1601_._10_._peg_._98, 1601_._10_._peg_._99, 1601_._10_._peg_._1054, 1601_._10_._peg_._1056, 1601_._10_._peg_._1950, 1601_._10_._peg_._2189, 1601_._10_._peg_._730, 1601_._10_._peg_._2114, 1601_._10_._peg_._486, 1601_._10_._peg_._1567, 1601_._10_._peg_._487, 1601_._10_._peg_._1627, 1601_._10_._peg_._2156, 1601_._10_._peg_._1002, 1601_._10_._peg_._27, 1601_._10_._peg_._290, 1601_._10_._peg_._485, 1601_._10_._peg_._1685, 1601_._10_._peg_._846, 1601_._10_._peg_._1686